AGORA2 Clostridium perfringens str 13: Exchange/demand reaction
Organism: Clostridium perfringens str 13
509 reactions and 114 genes.

1. Demand for ATP, Cytosolic (DM_atp_c_)
   ATP + H2O => ADP + H+ + phosphate  (cytosol)

2. DNA replication (dreplication)
   => DNA replication  (cytosol)
   Genes: (CPE_RS00310 or WP_041707970.1) and CPE_RS02205 and CPE_RS11730 and CPE_RS12710 and CPE_RS08840 and CPE_RS09275 and CPE_RS08980 and CPE_RS11725 and unknown gene and (I6G60_RS15025 [WP_003457980.1] or I6G60_RS07005 [WP_003459777.1] or I6G60_RS01735 [WP_003451037.1] or CPE_RS09815 or I6G60_RS05790 [WP_003454917.1] or CPE_RS01840 or CPE_RS13795) and CPE_RS12940 and CPE_RS00290 and CPE_RS10605 and unknown gene and (CPE_RS10305 or WP_011010724.1) and CPE_RS10480 and CPE_RS00550 and CPE_RS10610 and CPE_RS13610 and (WP_011010569.1 or CPE_RS08770) and CPE_RS09280 and (dnaA [WP_003451025.1] or CPE_RS00285) and unknown gene

3. Protein biosynthesis (pbiosynthesis)
   => Protein biosynthesis  (cytosol)
   Genes: CPE_RS09710 and CPE_RS13250 and CPE_RS12510 and CPE_RS13770 and CPE_RS12480 and CPE_RS08925 and unknown gene and CPE_RS08800 and CPE_RS09930 and CPE_RS12360 and CPE_RS03575 and unknown gene and CPE_RS12430 and CPE_RS05340 and (CPE_RS12350 or CPE_RS12265) and CPE_RS12395 and CPE_RS12315 and CPE_RS12470 and CPE_RS12475 and CPE_RS08865 and CPE_RS09925 and (WP_011010588.1 or CPE_RS08970) and CPE_RS09675 and unknown gene and CPE_RS12490 and CPE_RS12405 and CPE_RS12400 and CPE_RS10380 and unknown gene and CPE_RS08760 and CPE_RS12450 and CPE_RS10905 and CPE_RS12365 and CPE_RS12085 and CPE_RS09705 and CPE_RS09860 and CPE_RS08820 and CPE_RS12415 and CPE_RS12835 and CPE_RS13045 and CPE_RS12410 and CPE_RS12565 and CPE_RS12455 and CPE_RS13800 and CPE_RS12515 and CPE_RS09670 and CPE_RS03765 and CPE_RS12540 and CPE_RS08565 and CPE_RS10895 and unknown gene and CPE_RS08665 and CPE_RS12445 and CPE_RS03670 and CPE_RS12545 and unknown gene and CPE_RS12310 and CPE_RS12425 and CPE_RS12535 and CPE_RS12465 and CPE_RS12355 and CPE_RS12870 and CPE_RS12495 and CPE_RS12605 and CPE_RS00365 and CPE_RS12435 and CPE_RS12340 and CPE_RS13165 and CPE_RS12440 and CPE_RS12420 and unknown gene and CPE_RS09155 and CPE_RS12460 and CPE_RS10475 and CPE_RS13790 and CPE_RS13890 and CPE_RS11320

4. RNA transcription (rtranscription)
   => RNA transcription  (cytosol)
   Genes: CPE_RS12525 and unknown gene and CPE_RS12530 and CPE_RS12345 and (CPE_RS13885 or rnpA [WP_003450986.1]) and unknown genes and CPE_RS08705 and CPE_RS08805 and CPE_RS00420 and unknown gene and (CPE_RS08850 or WP_011590937.1) and (CPE_RS10300 or rpoD [WP_003451215.1])

Boundary reactions, cytosol, leaves the system: 4-Hydroxy-benzyl alcohol; 5-deoxyribose; 5-Methylthio-D-ribose; Hydroquinone; Sodium; Biotin; 5-Deoxyadenosine; KDO(2)-lipid IV(A) with laurate; Ubiquinol-8; teichuronic acid (GlcA + GalNac, 45 repeating unit); [ThiS protein].

Boundary reactions, cytosol, both ways: 4,5-dihydroxy-2,3-pentanedione; Produced biomass; Peptidoglycan polymer (n-1 subunits); Sulfur; Thiocarboxy-[ThiS protein].

Boundary reactions, extracellular space, both ways: 1,5-Diaminopentane; 1-hydroxy S-ibuprofen; 1-hydroxy S-ibuprofen-glucuronide; 1-OH-midazolam-glucuronide; 1-OH-midazolam; 2-hydroxy-atorvastatin-acid / ortho-hydroxy-atorvastatin acid; 2-hydroxy-atorvastatin-acyl-glucuronide; 2-hydroxy-atorvastatin-lactone / ortho-hydroxy-atorvastatin lactone; 2-hydroxy-atorvastatin-lactone-glucuronide; 2-hydroxy-S-ibuprofen; 2-hydroxy S-ibuprofen-glucuronide; 2-Hydroxycarbamazepine; 2-Hydroxy Carbamazepine Glucuronide; 2-Hydroxymetronidazole; 2-Hydroxymetronidazole Glucuronide; 3-hydroxy S-ibuprofen; 3-hydroxy S-ibuprofen-glucuronide; 3-methoxy-acetaminophen; 3-Hydroxycarbamazepine; 3-Hydroxy Carbamazepine Glucuronide; 3-Hydroxydesloratadine; 3-Hydroxydesloratadine Glucuronide; 3-Hydroxy N-Desethylamiodarone (3-Hydroxy_MDEA) (M8); 3-Hydroxy N-Desethylamiodarone Glucuronide (3-Hydroxy_MDEA_Glc) (M15); 3-Hydroxymorphinan; 3-Hydroxymorphinan O-Glucuronide; 4-Aminobutanoate; 4-Dehydroxytempol; 4-Dehydroxytempol 1-O-Glucuronide; 4-OH-midazolam-glucuronide; 4-Hydroxydiclofenac; 4-Hydroxydiclofenac Glucuronide; 4-Hydroxybenzyl Ketoprofen; 4-Hydroxybenzyl Ketoprofen Glucuronide; 4-Hydroxy Levamisole (M1); 4-Hydroxy Levamisole Glucuronide; 4-Hydroxymethamphetamine; 4-Hydroxymethamphetamine Glucuronide; 4-Hydroxypropanolol; 4-Hydroxypropranolol Glucuronide; 4-Hydroxytriazolam; 4-Hydroxy Triazolam Glucuronide; 4-Hydroxyvoriconazole; 4-Hydroxyvoriconazole Glucuronide; 4-OH-midazolam; 5-Fluorouracil; 5-Methylthioadenosine; 5-Hydroxy-Sulfapyridine; 5-Hydroxy-Sulfapyridine-O-Glucuronide; 5-hydroxy-fluvastatin; 5-hydroxy-fluvastatin-glucuronide; 6-beta-OH-gliclazide; 6-beta-OH-gliclazide-glucuronide; 6-hydroxy-fluvastatin; 6-hydroxy-fluvastatin-glucuronide; 7-Aminoclonazepam; 7-beta-OH-gliclazide; 7-beta-OH-gliclazide-glucuronide; 7-hydroxy-Efavirenz; 7-hydroxy-Efavirenz Glucuronide; 8,14-Dihydroxyefavirenz; 8,14-Dihydroxyefavirenz Glucuronide; 8-hydroxy-Efavirenz; 8-hydroxy-Efavirenz Glucuronide; chenodeoxycholate; lithocholate; taurolithocholate; glycolithocholate; Glycodeoxycholic Acid; N-Hydroxylated Phenacetin; N-Hydroxylated Phenacetin Glucuronide; R-6-Hydroxywarfarin; R-6-Hydroxywarfarin Glucuronate; R-7-Hydroxywarfarin; R-7-Hydroxy Warfarin Glucuronate; R-8-Hydroxywarfarin; R-8-Hydroxywarfarin Glucuronate; S-4-Hydroxywarfarin; S-4-Hydroxywarfarin Glucuronate; S-6-Hydroxywarfarin; S-6-Hydroxywarfarin Glucuronate; Acetate; Acetyl 4-Aminobenzoylglycine; Acetyl 4-Aminobenzoylglycine Glucuronide; Acetaldehyde; N-acetyl-D-glucosamine; acetaminophen/ paracetamol; Acetaminophen Glucuronide; Acetaminophen glucuronide; N-acetylneuraminate; Adenine; Adenosylcobalamin; D-alanine; L-alanine; L-alanyl-L-aspartate; L-alanyl-L-glutamine; L-alanyl-L-glutamate; L-alanylglycine; L-alanyl-L-histidine; L-alanyl-L-leucine; L-alanyl-L-threonine; 4-Hydroxyalprazolam; 4-Hydroxyalprazolam Glucuronide; Alpha-Hydroxyalprazolam; Alpha-Hydroxyalprazolam Glucuronide; Desmethylalfentanil (AM14); Desmethylalfentanil Glucuronide (AM14 Glucuronide); AM1c (cyclosporine); AM1c-glucuronide (cyclosporine); N-(4-Hydroxyphenyl)Propanamide (AM5); N-(4-Hydroxyphenyl)Propanamide Glucuronide (AM5 Glucuronide); Desmethylnoralfentanil (AM6); Desmethylnoralfentanil Glucuronide (AM6 Glucuronide); Amiodarone; Carboxylamiodarone (M12); Carboxylamiodarone Glucuronide (M19); Amiodarone Glucuronide (M16); 4-Aminobenzoylglycine; 4-Aminobenzoylglycine Glucuronide; Oxidation Product Of M3 M6; Amantadine M6 Glucuronide; 7-Amino Nitrozepam; L-arabinose; Arabinan; Larch arabinogalactan; Arabinoxylan; Arbutin; L-arginine; L-aspartate; atorvastatin-acid; atorvastatin-acyl-glucuronide / G2; atorvastatin-ether-glucuronide -G1; atorvastatin-lactone; atorvastatin-lactone-ether-glucuronide / G3; (R)-3-hydroxybutyrate; (Bis-(P-Hydroxyphenyl)-Pyridyl-2-Methane; Bis-(P-Hydroxy-Phenyl)-Pyridyl-2-Methane Glucuronide; BILR 355; BILR M10; BILR M12; BILR M14; BILR M15; BILR M16; BILR M7; Bosentan; Bosentan Glucuronide; Biotin; Butyrate; benzoate; Benzoic Acid Glucuronide.

Boundary reactions, extracellular space, both ways: calcium(2+); S-carboxy ibuprofen; S-carboxy ibuprofen glucuronide; Cob(I)alamin; Cob(II)alamin; Carbamazepine; Carbamazepine Glucuronide; CD6168; CD6168 Glucuronide; cellobiose; L-cysteinylglycine; Chloramphenicol; Chloramphenicol 3-Glucuronide; Cholate; Citrate; Chloride; Celecoxib; Carboxycelecoxib; Carboxycelecoxib Glucuronide; Celecoxib Glucuronide; Clopidogrel Carboxylic Acid; Clopidogrel Acyl-Beta-D-Glucuronide; Carbon dioxide; Co2+; cerivastatin-M1; cerivastatin-M23; Cu2+; cerivastatin-M1-glucuronide; cerivastatin-M23-glucuronide; L-cysteine; Clonazepam; Deaminated Amiodarone (M5); Deaminated Amiodarone Glucuronide (M14); Diclofenac; Diclofenac Acyl Glucuronide; deoxycholic acid; Di-N-Desethylamiodarone (DDEA); Di-N-Desethylamiodarone Glucuronide Conjugate (DDEA_Glc); Desmethylastemizole; Desmethylastemozole Glucuronide; Gemcitabine; 2,2-Difluorodeoxyuridine; glycochenodeoxycholate; Digoxin; Digoxin 16-Glucuronide; Deleobuvir; Deleobuvir Glucuronide; Dimethylamine; 5-O-Desmethyl Donepezil; 6-O-Desmethyldonepezil; Donepezil Metabolite M11; Donepezil Metabolite M12; Donepezil Metabolite M13; Donepezil Metabolite M14; Donepezil Metabolite M9; Etravarine Dihydroxylated (M4, M5, M6); Etravarine Dihydroxylated Glucuronide; Dihydroxyvoriconazole; Dihydroxyvoriconazole Glucuronide; 2-deoxy-D-ribose; Dextrorphan; Dextrorphan O-Glucuronide; Efavirenz; Efavirenz Glucuronide; Eltrombopag; Eltrombopag Glucuronide (M2); Eltrombopag M3 (Glucuronide Conjugate); Eltrombopag M4 (Glucuronide Conjugate); Estradiol c; 17beta-estradiol 3-glucosiduronic acid; Estriol c; 16-Glucuronide-estriol; Estrone cytosol; estrone 3-glucosiduronic acid; Ethanolamine; Ethanol; Ezetimibe; Ezetimibe Glucuronide; 5-Fluorocytosine; Fe2+; Fe3+; Ferrichrome; Folate; Formate; D-Fructose; Fumarate; fluvastatin; fluvstatin-glucuronide; des-isopropyl-dihydro-fluvastatin-tetranor; des-isopropyl-dihydro-fluvastatin-tetranor-glucuronide; D-Galactose; galactitol; D-Galacturonate; D-Glucosamine; glycolaldehyde; glycocholate; glucuronide-conjugate of 3-methoxy-acetaminophen; D-glucose; D-glucuronate; Galantamine; Galantamine Glucuronide; L-glutamate; Glycine; Glycyl-L-asparagine; Glycyl-L-aspartate; glycine betaine; Glycerol; Gly-Cys; Glycyl-L-glutamine; Glycyl-L-glutamate; Glycylleucine; Glycyl-L-methionine; Glycylphenylalanine; Glycylproline; Glycyl-L-tyrosine; Gemfibrozil; Gemfibrozil 1-O-Beta-Glucuronide; Gemfibrozil M1 (4-Ring Hydroxylated Metabolite); Gemfibrozil M2 (Benzyl Alcohol Metabolite); Gemfibrozil M3 (Benzoic Acid Metabolite); M3 Glucuronide; M2 Glucuronide; M1 Glucuronide; glucuronide-thiomethyl-acetaminophen conjugate; proton; Hydrogen; Water; Hydrogen sulfide; L-histidine; Histamine; Hesperetin; Hesperetin 3,7-Diglucuronide; Hesperetin 3-O-Glucuronide (Aglycone Of Hesperidin); Hesperetin 3-O-Sulfate; Hesperetin 3-O-Glucuronide 7-Sulfate; Hesperetin 7-O-Glucuronide (Aglycone Of Hesperidin); Hesperetin 7-O-Sulfate; Hesperetin 7-O-Glucuronide 3-Sulfate; Hypoxanthine; ibuprofen-S; ibuprofen acyl glucuronide; L-isoleucine; Indomethacin; Indomethacin Glucuronide; Indinavir; Indanyl Glucuronide M1; Isosorbide 5-Mononitrate; Isosorbide 5-Mononitrate 2-Beta-D-Glucuronide; potassium; Kestose (2 fru, 1 glc inulin-type fructo-oligosaccharide).

Boundary reactions, extracellular space, both ways: Kestopentaose (4 fru, 1 glc inulin-type fructo-oligosaccharide); Kestotetraose (3 fru, 1 glc inulin-type fructo-oligosaccharide); Ketoprofen (2-(3-Benzoylphenyl)Propionic Acid); Ketoprofen Glucuronide; D-lactate; L-lactate; Lactulose; Lactose; L-leucine; Losartan-E3174/ losartan-M6; Losartan; Losartan-N1-glucuronide; Losartan-M4 (glucuronide derivative); Losartan-N2-glucuronide / Losartan-M7; L-lysine; Maltose; Maltohexaose; maltotriose; D-Mannose; mannotriose (beta-1,4); Midazolam; Midazolam Glucuronide; Midazolam-Glucuronide; Melibiose; L-methionine; L-methionyl-L-alanine; magnesium; Misonidazole; Misonidazole Glucuronide; methylammonium; Mn2+; D-Mannitol; Menaquinone 7; Morphine; Morphine 3-Glucuronide; Morphine 6-Glucuronide; Metronidazole; Metronidazole Beta-D-Glucuronide; Sodium; Nicotinate; Nitrosochloramphenicol; Ammonium; NMN; Nitrite; Nitrate; Nisoldipine (M5); Nisoldipine (M5) Glucuronide; Norverapamil; Norverapamil Glucuronide; Nitrazepam, Benzalin, Neozepam; O2; O-Desmethylepigalantamine; O-Desmethylepigalantamine Glucuronide; O-Desmethylgalantamine; O-Desmethylgalantamine Glucuronide; Etravarine Monohydroxylated (M1, M2, M3); Etravarine Monohydroxylated Glucuronide (M7); P-Hydroxyphenobarbital; Phenobarbital O-Glucuronide; Ornithine; p-Cresol; L-phenylalanine; Protoheme; p-hydroxyphenylpropionic acid; 3-(3-Hydroxyphenyl)Propionate Glucuronide; Phenacetin Glucuronide; hydrogenphosphate; (R)-Pantothenate; Propionate; Diphosphate; L-proline; Probenecid; Probenecid Acyl Beta-D-Glucuronide; Prontosil; Prontosil Glucuronide; Propranolol; Propranolol Glucuronide; Paroxetine Mi; Paroxetine Mii; Paroxetine Mii Glucuronide; Paroxetine Mi Glucuronide; Putrescine; pitavastatin; pitavastatin-glucuronide; pravastatin; pravastatin glucuronide; Pyridoxamine; Pyridoxine; R406; Lactam N-Glucuronide Of R406; R529; Glucuronide R529; Regorafenib; regorafenib-N-ß-glucuronide; Repaglinide; Repaglinide Acyl-Beta-D-Glucuronide; D-ribose; Riboflavin; L-Rhamnose; SKF 104557 (N-Despropyl Ropinirole); SKF 104557 Carbamyl Glucuronide; SKF 96990; SKF 96990 Glucuronide; Hydroxy Ropinirole; SKF 89124 Glucuronide; rosuvastatin; rosuvastatin-glucuronide; Salicin; Sb-611855 (Intermediate Of M3); Sb_Y (Intermediate Of M4); D-glucitol; SCH 488128; SCH 57871; SCH 57871 Glucuronide; L-serine; Nw 1689 (N-Dealkylated Safinamide); Nw 1689 Acyl Glucuronide; Sulfathiazole; Sulfathiazole Glucuronide; Siroheme; simvastatin-acyl-glucuronide; 2-Sulfamoylacetylphenol; 2-Sulfamoylacetylphenol Glucuronide; simvastatin dihydroxy acid form; SN-38; SN38 glucuronide; sulfate; Spermidine; Sulfinpyrazone; Sulfinpyrazone Glucuronide; Sulfinpyrazone Sulfone; Sulfinpyrazone Sulfone Glucuronide; Sitagliptin; Sitagliptin M3 (Ether Glucuronide Conjugate Of A Hydroxylated Derivative); Sitagliptin M4 (N-Carbomyl Glucuronide Conjugate); starch, structure 1 (1,6-{7[1,4-Glc], 4[1,4-Glc]}); starch, structure 2 (1,6-{2[1,4-Glc], [1,4-Glc]}); Stachyose; Succinate; Sucrose; N-(2-Methyl-3-Chlorophenyl)-Anthranilic Acid; Taurine; taurocholate; taurochenodeoxycholate; Taurodeoxycholic acid; Troglitazone; Troglitazone Glucuronide; Thiamin; L-threonine; thiomethyl-sulphoxide-conjugate-acetaminophen.

Boundary reactions, extracellular space, both ways: Tolfenamic Acid; Tolfenamic Acid 1A; Tolfenamic Acid 1B; Tolfenamic Acid 1X; Tolfenamic Acid 2; Tolfenamic Acid 2A; Tolfenamic Acid 3; Tolfenamic Acid 4; N-(2-Hydroxymethyl-3-Chlorophenyl)-Anthranilic Acid; N-(2-Hydroxymethyl-3-Chloro-4-Hydroxyphenyl)-Anthranilic Acid; N-(2-Formyl-3-Chlorophenyl) Anthranilic Acid; N-(2-Methyl-3- Chloro-4-Hydroxyphenyl)-Anthranilic Acid; Tolfenamic Acid M4A; N-(2-Methyl-3-Chloro-5-Hydroxyphenyl)-Anthranilic Acid; Tolfenamic Acid M5A; Tolfenamic Acid M5B; N-(2-Carboxy-3-Chlorophenyl)-Anthranilic Acid; N-(2-Methyl-3-Chloro-4-Metoxyphenyl)-Anthranilic Acid; Telmisartan; Telmisartan Glucuronide; thiomethyl-conjugate-acetaminophen; Tolcapone; Tolcapone N-Acetyl Amino Metabolite; Tolcapone N-Acetyl Amino Glucuronide; Tolcapone Amine Derivative; Tolcapone Amine Glucuronide; Tolcapone 3-Beta-D-Glucuronide; Tempol 1-O-Glucuronide And 4-O-Glucoside; Tempol 4-O-Glucoside; Tempol 4-O-Glucuronide; Tempol Hydroxylamine; Trehalose; L-tryptophan; thiomethyl-sulphoxide-acetaminophen-glucuronide; L-tyrosine; uracil; L-valine; aldehydo-D-xylose; Zinc.